YL44 (AGStecher/OMM12-Resource): photorespiration
Organism: Akkermansia muciniphila
4 reactions and 2 genes.

1. Glycolate:NAD+ oxidoreductase, EC 1.1.1.29
   NAD + Glycolate → H+ + Glyoxalate + NADH  (cytosol)
   Genes: QQR32832_1

2. D-Glycerate:NAD+ 2-oxidoreductase, EC 1.1.1.29
   NAD + Glycerate ⇌ H+ + NADH + Hydroxypyruvate  (cytosol)

3. 5,10-Methylenetetrahydrofolate:glycine hydroxymethyltransferase, EC 2.1.2.1
   H2O + Glycine + 5-10-Methylenetetrahydrofolate ⇌ L-Serine + Tetrahydrofolate  (cytosol)
   Genes: QQR33703_1

4. 5,10-methylenetetrahydromethanopterin:glycine hydroxymethyltransferase, EC 2.1.2.1
   L-Serine + H4MPT → H2O + Glycine + 5,10-Methylenetetrahydromethanopterin  (cytosol)
   Genes: QQR33703_1 Closed in the default model.

Genes: QQR32832_1, QQR33703_1